Pathway: Thiamine metabolism - Chlamydia trachomatis E/SotonE8
KEGG pathway ctrs00730
Organism: Chlamydia trachomatis E/SotonE8 (Prokaryotes > Bacteria > Chlamydiota > Chlamydia)
Derived from the reference map by orthology, which does not show that the pathway is active here.
Class: Metabolism > Metabolism of cofactors and vitamins

## Reactions
Thiamin diphosphate => Thiamin triphosphate. Thiamin diphosphate + ADP <=> Thiamin triphosphate + AMP (R11319, EC 2.7.4.3). Catalysed by adenylate kinase: SOTONE8_00130.
D-Glyceraldehyde 3-phosphate + Pyruvate => 1-Deoxy-D-xylulose 5-phosphate. Pyruvate + D-Glyceraldehyde 3-phosphate <=> 1-Deoxy-D-xylulose 5-phosphate + CO2 (R05636, EC 2.2.1.7). Catalysed by 1-deoxy-D-xylulose-5-phosphate synthase: SOTONE8_00352.
[Enzyme]-cysteine + L-Cysteine => [Enzyme]-S-sulfanylcysteine. [Enzyme]-cysteine + L-Cysteine <=> [Enzyme]-S-sulfanylcysteine + L-Alanine (R07460, EC 2.8.1.7). Catalysed by cysteine desulfurase: SOTONE8_00272, SOTONE8_00772.
